gmx (ericamanga/SoybeanSeedModel): Reactions with no subsystem (part 4 of 14)
Organism: an organism or community that the file does not name
2619 reactions and 6079 genes.

543. RXN_6841_c
   H+ + sn-glycerol 3-phosphate + FAD → dihydroxyacetone phosphate + FADH2  (cytosol)
   Genes: GLYMA.02G165500 or GLYMA.20G183100 or GLYMA.10G207700

544. RXNQT-4382
   sn-glycerol 3-phosphate + palmitoyl-CoA → coenzyme A + 1-palmitoylglycerol 3-phosphate  (cytosol)
   Genes: GLYMA.14G167300 or GLYMA.18G107100 or GLYMA.10G011000 or GLYMA.02G286500 or GLYMA.02G010600 or GLYMA.03G221300 or GLYMA.13G085700 or GLYMA.14G028300 or GLYMA.19G218100 or GLYMA.08G309200 or GLYMA.14G167400 or GLYMA.03G221100

545. ACYLGLYCERONE-PHOSPHATE-REDUCTASE-RXN
   NADP+ + 1-palmitoylglycerol 3-phosphate → H+ + NADPH + 1-palmitoylglycerone 3-phosphate  (cytosol)
   Genes: GLYMA.11G237300 or GLYMA.05G108500

546. RXNQT-4383
   sn-glycerol 3-phosphate + stearoyl-CoA → coenzyme A + 1-octadecanoyl-sn-glycerol 3-phosphate  (cytosol)
   Genes: GLYMA.14G167300 or GLYMA.18G107100 or GLYMA.10G011000 or GLYMA.02G286500 or GLYMA.02G010600 or GLYMA.03G221300 or GLYMA.13G085700 or GLYMA.14G028300 or GLYMA.19G218100 or GLYMA.08G309200 or GLYMA.14G167400 or GLYMA.03G221100

547. RXNQT-4385
   sn-glycerol 3-phosphate + oleoyl-CoA → coenzyme A + 1-oleyl-2-lyso-phosphatidate  (cytosol)
   Genes: GLYMA.14G167300 or GLYMA.18G107100 or GLYMA.10G011000 or GLYMA.02G286500 or GLYMA.02G010600 or GLYMA.03G221300 or GLYMA.13G085700 or GLYMA.14G028300 or GLYMA.19G218100 or GLYMA.08G309200 or GLYMA.14G167400 or GLYMA.03G221100

548. RXNQT-4393
   sn-glycerol 3-phosphate + CDP-1,2-dipalmitoylglycerol → H+ + CMP + 1,2-dipalmitoyl-phosphatidylglycerol-phosphate  (cytosol)
   Genes: GLYMA.18G302100 or GLYMA.10G294500

549. TAG_biomass
   sn-glycerol 3-phosphate + 3 ATP + 3 palmitate → 3 H+ + phosphate + 3 diphosphate + 3 AMP  (cytosol)

550. RXN0_5258_c
   sn-glycerol 3-phosphate + an ubiquinone → dihydroxyacetone phosphate + an ubiquinol  (cytosol)
   Genes: GLYMA.02G165500 or GLYMA.20G183100 or GLYMA.10G207700

551. 1.2.1.9-RXN
   NADP+ + H2O + D-glyceraldehyde 3-phosphate → 2 H+ + NADPH + 3-phospho-D-glycerate  (cytosol)
   Genes: GLYMA.17G075300 or GLYMA.17G218200 or GLYMA.02G202500

552. 3-PHOSPHOGLYCERATE-PHOSPHATASE-RXN
   H2O + 3-phospho-D-glycerate → phosphate + Glycerate  (cytosol)
   Genes: GLYMA.17G109400

553. PHOSGLYPHOS-RXN
   3-phospho-D-glycerate + ATP ⇌ ADP + 1,3-bisphospho-D-glycerate  (cytosol)
   Genes: GLYMA.15G262100 or GLYMA.13G045400 or GLYMA.08G165500 or GLYMA.19G049700 or GLYMA.08G165400 or GLYMA.15G261900

554. GAPOXNPHOSPHN-RXN
   NAD + D-glyceraldehyde 3-phosphate + phosphate ⇌ H+ + NADH + 1,3-bisphospho-D-glycerate  (cytosol)
   Genes: GLYMA.16G044900 or GLYMA.19G106800 or GLYMA.16G150200 or GLYMA.06G015900 or GLYMA.04G015900 or GLYMA.09G099700 or GLYMA.19G078300 or GLYMA.16G081400 or GLYMA.06G172600 or GLYMA.04G193400 or GLYMA.03G092700 or GLYMA.04G193500 or GLYMA.18G009700 or GLYMA.11G247600 or GLYMA.06G172700 or GLYMA.05G073100

555. RXN_15513_c
   2-phospho-D-glycerate ⇌ 3-phospho-D-glycerate  (cytosol)

556. RXN-11322
   D-glyceraldehyde 3-phosphate + L-glutamine + keto-D-ribose 5-phosphate → H+ + 3 H2O + L-glutamate + phosphate + pyridoxal 5'-phosphate  (cytosol)
   Genes: GLYMA.01G116100 or GLYMA.01G112800 or GLYMA.13G225000 or GLYMA.15G087200 or GLYMA.03G060100

557. Tyrosine transaminase
   2-oxoglutarate + L-Tyrosine ⇌ 4-hydroxyphenylpyruvate + L-glutamate  (cytosol)
   Genes: GLYMA.01G027400 or GLYMA.02G037600

558. GLUTAMATE_DEHYDROGENASE_NADP_RXN_c
   NADP+ + H2O + L-glutamate ⇌ H+ + NADPH + 2-oxoglutarate + ammonium  (cytosol)
   Genes: GLYMA.17G148000 or GLYMA.16G041200 or GLYMA.05G066200 or GLYMA.U016800 or GLYMA.16G153400 or GLYMA.01G204600 or GLYMA.09G152800 or GLYMA.16G203700 or GLYMA.07G012500 or GLYMA.08G196200

559. RXN-113
   oxygen + 2-oxoglutarate + gibberellin A20 → CO2 + succinate + gibberellin A29  (cytosol)
   Genes: GLYMA.07G236100 or GLYMA.19G218700 or GLYMA.10G010700 or GLYMA.09G032200 or GLYMA.17G037300 or GLYMA.03G221600 or GLYMA.02G010100 or GLYMA.10G123000 or GLYMA.15G248400 or GLYMA.05G130600 or GLYMA.08G085400 or GLYMA.13G259400 or GLYMA.15G252100 or GLYMA.13G218200 or GLYMA.15G242600 or GLYMA.15G093900 or GLYMA.13G259500

560. RXN-114
   oxygen + 2-oxoglutarate + gibberellin A29 → H+ + CO2 + succinate + H2O + gibberellin A29-catabolite  (cytosol)
   Genes: GLYMA.13G218200 or GLYMA.15G093900 or GLYMA.01G105200 or GLYMA.13G259500 or GLYMA.15G248400 or GLYMA.15G252100 or GLYMA.13G259400

561. RXN-115
   oxygen + 2-oxoglutarate + gibberellin A1 → CO2 + succinate + gibberellin A8  (cytosol)
   Genes: GLYMA.11G035500 or GLYMA.18G215200 or GLYMA.14G058600 or GLYMA.02G257900 or GLYMA.06G193100 or GLYMA.05G063300 or GLYMA.15G248400 or GLYMA.11G104800 or GLYMA.05G130600 or GLYMA.08G085400 or GLYMA.01G105200 or GLYMA.18G061300 or GLYMA.13G259400 or GLYMA.17G145200 or GLYMA.10G010700 or GLYMA.07G236100 or GLYMA.17G178300 or GLYMA.10G123000 or GLYMA.15G252100 or GLYMA.13G288000 or GLYMA.17G037300 or GLYMA.12G029800 or GLYMA.05G081600 or GLYMA.11G003200 or GLYMA.03G221600 or GLYMA.U002000 or GLYMA.13G218200 or GLYMA.02G010100 or GLYMA.15G242600 or GLYMA.15G093900 or GLYMA.19G218700 or GLYMA.12G213700 or GLYMA.09G032200 or GLYMA.20G141200 or GLYMA.13G259500

562. RXN-118
   oxygen + 2-oxoglutarate + gibberellin A8 → H+ + CO2 + succinate + H2O + gibberellin A8-catabolite  (cytosol)
   Genes: GLYMA.13G218200 or GLYMA.15G093900 or GLYMA.01G105200 or GLYMA.13G259500 or GLYMA.15G248400 or GLYMA.15G252100 or GLYMA.13G259400 or GLYMA.05G130600

563. feruloyl-coA 6'-hydroxylase
   oxygen + 2-oxoglutarate + feruloyl-CoA → CO2 + succinate + 6'-hydroxyferuloyl-CoA  (cytosol)
   Genes: GLYMA.08G169300 or GLYMA.03G122000 or GLYMA.18G111000 or GLYMA.08G307000 or GLYMA.19G126000 or GLYMA.08G169100 or GLYMA.03G096500 or GLYMA.08G169200 or GLYMA.07G124400 or GLYMA.15G257900

564. RXN-12350
   6'-hydroxyferuloyl-CoA → coenzyme A + scopoletin  (cytosol)

565. SCOPOLETIN-GLUCOSYLTRANSFERASE-RXN
   UDP-alpha;-D-glucose + scopoletin → H+ + UDP + scopolin  (cytosol)
   Genes: GLYMA.07G254900 or GLYMA.02G105100 or GLYMA.02G104900 or GLYMA.02G104700 or GLYMA.02G105300 or GLYMA.11G000500 or GLYMA.02G104800

566. 4-coumaroyl-CoA 2'-hydroxylase
   oxygen + 2-oxoglutarate + 4-coumaryl-CoA → CO2 + succinate + 2,4-dihydroxycinnamoyl-CoA  (cytosol)
   Genes: GLYMA.08G169300 or GLYMA.03G122000 or GLYMA.18G111000 or GLYMA.19G126000 or GLYMA.08G169100 or GLYMA.15G257900

567. RXN-12965
   2,4-dihydroxycinnamoyl-CoA → coenzyme A + umbelliferone  (cytosol)

568. RXN-8382
   CPD-4211_c + umbelliferone → diphosphate + demethylsuberosin  (cytosol)

569. RXN-8383
   H+ + NADPH + oxygen + demethylsuberosin → NADP+ + H2O + (+)-marmesin  (cytosol)

570. RXN-8386
   H+ + NADPH + oxygen + (+)-marmesin → NADP+ + 2 H2O + acetone + psoralen  (cytosol)
   Genes: GLYMA.06G176000 or GLYMA.16G195800 or GLYMA.09G142800 or GLYMA.09G142700

571. RXN-8387
   H+ + NADPH + oxygen + psoralen → NADP+ + H2O + bergaptol  (cytosol)

572. 2.1.1.69-RXN
   S-adenosyl-L-methionine + bergaptol → H+ + S-adenosyl-L-homocysteine + bergapten  (cytosol)

573. RXN-14071
   oxygen + 2-oxoglutarate + ferulate → CO2 + succinate + (E)-6'-hydroxyferulate  (cytosol)

574. RXN-14070
   (E)-6'-hydroxyferulate → (Z)-6'-hydroxyferulate  (cytosol)

575. luteoforol oxygenase
   H+ + oxygen + 2-oxoglutarate + luteoforol → CO2 + succinate + 2 H2O + luteolinidin  (cytosol)

576. luteolinidin 5-O-glucosyltransferase
   UDP-alpha;-D-glucose + luteolinidin → 2 H+ + UDP + luteolinidin 5-O-glucoside  (cytosol)
   Genes: GLYMA.04G115300

577. apiforol oxygenase
   oxygen + 2-oxoglutarate + apiforol → CO2 + succinate + 2 H2O + apigeninidin  (cytosol)

578. apigeninidin 5-O-glucosyltransferase
   UDP-alpha;-D-glucose + apigeninidin → H+ + UDP + apigeninidin 5-O-glucoside  (cytosol)
   Genes: GLYMA.04G115300

579. (2R) naringenin 3-dioxygenase
   oxygen + 2-oxoglutarate + (2R)-naringenin → CO2 + succinate + (-)-dihydrokaempferol  (cytosol)
   Genes: GLYMA.07G179800

580. RXN-171
   oxygen + 2-oxoglutarate + gibberellin A9 → CO2 + succinate + gibberellin A51  (cytosol)
   Genes: GLYMA.07G236100 or GLYMA.19G218700 or GLYMA.10G010700 or GLYMA.13G218200 or GLYMA.15G093900 or GLYMA.09G032200 or GLYMA.17G037300 or GLYMA.03G221600 or GLYMA.13G259500 or GLYMA.15G248400 or GLYMA.02G010100 or GLYMA.15G252100 or GLYMA.08G085400 or GLYMA.13G259400 or GLYMA.05G130600 or GLYMA.10G123000 or GLYMA.15G242600

581. RXN-172
   oxygen + 2-oxoglutarate + gibberellin A51 → H+ + CO2 + succinate + H2O + gibberellin A51-catabolite  (cytosol)
   Genes: GLYMA.13G218200 or GLYMA.15G093900 or GLYMA.13G259500 or GLYMA.15G248400 or GLYMA.08G085400 or GLYMA.13G259400 or GLYMA.05G130600 or GLYMA.10G123000

582. RXN-292
   oxygen + 2-oxoglutarate + gibberellin A34 → H+ + CO2 + succinate + H2O + gibberellin A34-catabolite  (cytosol)
   Genes: GLYMA.13G259500 or GLYMA.15G248400 or GLYMA.15G252100 or GLYMA.13G259400 or GLYMA.05G130600 or GLYMA.08G085400 or GLYMA.10G123000 or GLYMA.13G218200 or GLYMA.15G093900

583. RXN-6522
   oxygen + 2-oxoglutarate + gibberellin A15 (open lactone form) → CO2 + succinate + gibberellin A37  (cytosol)
   Genes: GLYMA.07G015900

584. RXN-7590
   oxygen + 2-oxoglutarate + gibberellin A37 → CO2 + succinate + H2O + gibberellin A36  (cytosol)

585. RXN-6523
   oxygen + 2-oxoglutarate + gibberellin A24 → CO2 + succinate + gibberellin A36  (cytosol)
   Genes: GLYMA.07G015900

586. RXN-6524
   H+ + oxygen + 2-oxoglutarate + gibberellin44 (open lactone form) → CO2 + succinate + H2O + gibberellin A38  (cytosol)

587. RXN-6541
   oxygen + 2-oxoglutarate + gibberellin A25 → CO2 + succinate + gibberellin A13  (cytosol)
   Genes: GLYMA.07G015900

588. RXN-6542
   oxygen + 2-oxoglutarate + gibberellin A13 → CO2 + succinate + gibberellin A43  (cytosol)
   Genes: GLYMA.07G015900

589. RXN-6543
   oxygen + 2-oxoglutarate + gibberellin A25 → CO2 + succinate + gibberellin A46  (cytosol)
   Genes: GLYMA.07G015900

590. RXN-6544
   oxygen + 2-oxoglutarate + gibberellin A12 → CO2 + succinate + gibberellin A14  (cytosol)
   Genes: GLYMA.07G015900

591. RXN-7589
   oxygen + 2-oxoglutarate + gibberellin A14 → CO2 + succinate + gibberellin A37  (cytosol)
   Genes: GLYMA.07G209100 or GLYMA.02G136200 or GLYMA.02G136100 or GLYMA.04G070500

592. RXN-6546
   oxygen + 2-oxoglutarate + gibberellin A17 → CO2 + succinate + gibberellin A28  (cytosol)
   Genes: GLYMA.07G015900

593. RXN-6547
   oxygen + 2-oxoglutarate + gibberellin A28 → CO2 + succinate + (2beta;OH)-gibberellin28  (cytosol)
   Genes: GLYMA.07G015900

594. RXN-6550
   oxygen + 2-oxoglutarate + gibberellin A4 → CO2 + succinate + gibberellin A34  (cytosol)
   Genes: GLYMA.07G015900 or GLYMA.05G130600 or GLYMA.08G085400 or GLYMA.10G123000 or GLYMA.13G218200 or GLYMA.15G093900

595. RXN-6685
   oxygen + 2-oxoglutarate + DIBOA-beta;-D-glucoside → CO2 + succinate + TRIBOA-beta;-D-glucoside  (cytosol)
   Genes: GLYMA.07G168500

596. RXN-6687
   S-adenosyl-L-methionine + TRIBOA-beta;-D-glucoside → H+ + S-adenosyl-L-homocysteine + DIMBOA-beta;-D-glucoside  (cytosol)

597. RXN-7648
   oxygen + 2-oxoglutarate + (2S)-pinocembrin → CO2 + succinate + (2R,3R)-pinobanksin  (cytosol)

598. RXN-7686
   oxygen + 2-oxoglutarate + (2S)-naringenin → H+ + CO2 + succinate + H2O + apigenin  (cytosol)

599. RXN-14661
   S-adenosyl-L-methionine + apigenin → S-adenosyl-L-homocysteine + genkwanin  (cytosol)

600. RXN-14748
   H+ + NADPH + oxygen + genkwanin → NADP+ + H2O + scutellarein 7-methyl ether  (cytosol)
   Genes: GLYMA.13G068800 or GLYMA.19G014800 or GLYMA.04G035400 or GLYMA.04G035500 or GLYMA.13G285300 or GLYMA.19G014600 or GLYMA.19G014700 or GLYMA.19G015300 or GLYMA.19G015200 or GLYMA.06G035200 or GLYMA.06G035300 or GLYMA.13G068500 or GLYMA.06G035400 or GLYMA.19G015000 or GLYMA.01G135200 or GLYMA.15G203500 or GLYMA.02G078800 or GLYMA.04G035300

601. scutellarein 7-methylester 6-O-methyltransferase
   S-adenosyl-L-methionine + scutellarein 7-methyl ether → H+ + S-adenosyl-L-homocysteine + cirsimaritin  (cytosol)

602. cirsimaritin 4'-O-methyltransferase
   S-adenosyl-L-methionine + cirsimaritin → H+ + S-adenosyl-L-homocysteine + salvigenin  (cytosol)

603. scutellarein 7-methylether 4'-O-methyltransferase
   S-adenosyl-L-methionine + scutellarein 7-methyl ether → H+ + S-adenosyl-L-homocysteine + ladanein  (cytosol)

604. RXN-14752
   S-adenosyl-L-methionine + ladanein → H+ + S-adenosyl-L-homocysteine + salvigenin  (cytosol)

605. RXN-14750
   S-adenosyl-L-methionine + genkwanin → H+ + S-adenosyl-L-homocysteine + apigenin-7,4'-dimethyl ether  (cytosol)

606. RXN-14751
   H+ + NADPH + oxygen + apigenin-7,4'-dimethyl ether → NADP+ + H2O + ladanein  (cytosol)
   Genes: GLYMA.13G068800 or GLYMA.19G014800 or GLYMA.04G035400 or GLYMA.04G035500 or GLYMA.13G285300 or GLYMA.19G014600 or GLYMA.19G014700 or GLYMA.19G015300 or GLYMA.19G015200 or GLYMA.06G035200 or GLYMA.06G035300 or GLYMA.13G068500 or GLYMA.06G035400 or GLYMA.19G015000 or GLYMA.01G135200 or GLYMA.15G203500 or GLYMA.02G078800 or GLYMA.04G035300

607. RXN-7651
   H+ + NADPH + oxygen + apigenin → NADP+ + H2O + luteolin  (cytosol)

608. luteolin O-methyltransferase
   S-adenosyl-L-methionine + luteolin → H+ + S-adenosyl-L-homocysteine + chrysoeriol  (cytosol)
   Genes: GLYMA.01G004200 or GLYMA.05G223300 or GLYMA.08G030500 or GLYMA.05G223400 or GLYMA.08G030400 or G-11281

609. RXN-7750
   3 H+ + 2 NADPH + oxygen + apigenin → 2 NADP+ + H2O + 2,4',5,7-tetrahydroxyisoflavanone  (cytosol)

610. RXN-3303
   2,4',5,7-tetrahydroxyisoflavanone → H+ + H2O + genistein  (cytosol)
   Genes: GLYMA.01G239600 or GLYMA.10G250200 or GLYMA.07G138600 or GLYMA.11G004200 or GLYMA.10G250300 or GLYMA.20G143400 or GLYMA.01G239500 or GLYMA.01G239400 or GLYMA.02G134100 or GLYMA.01G239300 or G-5704

611. RXN-3581
   UDP-alpha;-D-glucose + genistein → UDP + genistin  (cytosol)

612. RXN-3583
   malonyl-CoA + genistin → coenzyme A + malonylgenistin  (cytosol)

613. RXN-3592
   H2O + malonylgenistin → H+ + malonate + genistin  (cytosol)

614. RXN-3590
   H2O + genistin → H+ + beta;-D-glucose + genistein  (cytosol)

615. RXN-3642
   S-adenosyl-L-methionine + genistein → S-adenosyl-L-homocysteine + prunetin  (cytosol)

616. genistein 4'-O-methyltransferase
   S-adenosyl-L-methionine + genistein → H+ + S-adenosyl-L-homocysteine + biochanin-A  (cytosol)

617. RXN-3761
   H+ + NADPH + oxygen + biochanin-A → NADP+ + H2O + pratensein  (cytosol)
   Genes: GLYMA.16G149200 or GLYMA.15G156300 or GLYMA.16G149400

618. RXN-4702
   UDP-alpha;-D-glucose + biochanin-A → UDP + biochanin A-7-O-glucoside  (cytosol)

619. RXN-4703
   malonyl-CoA + biochanin A-7-O-glucoside → coenzyme A + biochanin A-7-O-glucoside-6''-malonate  (cytosol)
   Genes: GLYMA.18G268300 or GLYMA.18G268500 or GLYMA.13G056100 or GLYMA.18G268200 or GLYMA.19G030700 or GLYMA.08G247200 or GLYMA.08G247100 or GLYMA.18G268100 or GLYMA.19G030800 or GLYMA.18G258000 or GLYMA.19G030500 or GLYMA.18G268400 or GLYMA.13G054000 or GLYMA.18G268600

620. RXN-4704
   H2O + biochanin A-7-O-glucoside-6''-malonate → H+ + malonate + biochanin A-7-O-glucoside  (cytosol)

621. RXN-4705
   H2O + biochanin A-7-O-glucoside → H+ + beta;-D-glucose + biochanin-A  (cytosol)

622. cichoriin transglucosylase (6-O-glucosyltransferase activity)
   beta;-D-glucose + esculetin → H2O + esculin  (cytosol)

623. RXN-10783
   H2O + esculin → beta;-D-glucose + esculetin  (cytosol)
   Genes: GLYMA.09G178100 or GLYMA.07G100500 or GLYMA.11G132300

624. flavonol-3-O-glucosyltransferase
   UDP-alpha;-D-glucose + esculetin → H+ + UDP + 3-O-beta;-D-glucosyl-esculetin  (cytosol)
   Genes: GLYMA.09G082900 or GLYMA.02G309800

625. esculetin-O-methyltransferase
   S-adenosyl-L-methionine + esculetin → H+ + S-adenosyl-L-homocysteine + scopoletin  (cytosol)

626. RXN-14182
   UDP-alpha;-D-glucose + esculetin → H+ + UDP + esculin  (cytosol)
   Genes: GLYMA.07G254900 or GLYMA.02G105100 or GLYMA.02G104900 or GLYMA.02G104700 or GLYMA.02G105300 or GLYMA.11G000500 or GLYMA.02G104800

627. UDP_GLA_galactosyltransferase_c
   beta;-D-glucose + UDP-alpha;-D-galactose → H+ + UDP + LACT  (cytosol)

628. BETAGALACTOSID_RXN_c
   H2O + LACT → beta;-D-glucose + beta;-D-galactose  (cytosol)

629. D-galactose 1-epimerase
   beta;-D-galactose → alpha;-D-galactose  (cytosol)

630. GALACTOSE-OXIDASE-RXN
   oxygen + beta;-D-galactose → hydrogen peroxide + D-galacto-hexodialdose  (cytosol)
   Genes: GLYMA.02G022100 or GLYMA.03G071700 or GLYMA.03G244200 or GLYMA.04G026400 or GLYMA.08G036000 or GLYMA.14G217000 or GLYMA.01G104800 or GLYMA.01G145900 or GLYMA.06G026300 or GLYMA.19G241700 or GLYMA.06G175600 or GLYMA.06G026200 or GLYMA.05G229000

631. beta;-D-galactose reductase
   NADP+ + galactitol ⇌ H+ + NADPH + beta;-D-galactose  (cytosol)
   Genes: GLYMA.03G066800 or GLYMA.03G066600 or GLYMA.01G102500 or GLYMA.01G102900 or GLYMA.03G070100 or GLYMA.01G102600 or GLYMA.18G187600 or GLYMA.07G137200 or GLYMA.03G066700 or GLYMA.18G187900 or GLYMA.09G229500 or GLYMA.12G006800

632. RXN-12359
   coenzyme A + ATP + malonate → malonyl-CoA + diphosphate + AMP  (cytosol)

633. 2.3.1.151-RXN
   3 H+ + 3 malonyl-CoA + 3-hydroxybenzoyl-CoA → 3 CO2 + 4 coenzyme A + 2,3',4,6-tetrahydroxybenzophenone  (cytosol)
   Genes: GLYMA.06G118600

634. RXN-7483
   NADPH + oxygen + 2,3',4,6-tetrahydroxybenzophenone → NADP+ + 2 H2O + 1,3,7-trihydroxyxanthone  (cytosol)

635. RXN-7485
   H+ + NADPH + oxygen + 1,3,7-trihydroxyxanthone → NADP+ + H2O + 1,3,6,7-tetrahydroxyxanthone  (cytosol)

636. RXN-7484
   NADPH + oxygen + 2,3',4,6-tetrahydroxybenzophenone → NADP+ + 2 H2O + 1,3,5-trihydroxyxanthone  (cytosol)

637. RXN-7486
   H+ + NADPH + oxygen + 1,3,5-trihydroxyxanthone → NADP+ + H2O + 1,3,5,8-tetrahydroxyxanthone  (cytosol)

638. RXN-7487
   H+ + NADPH + oxygen + 1,3,5-trihydroxyxanthone → NADP+ + H2O + 1,3,5,6-tetrahydroxyxanthone  (cytosol)

639. 2.3.1.156-RXN
   3 H+ + 3 malonyl-CoA + isovaleryl-CoA → 3 CO2 + 4 coenzyme A + phlorisovalerophenone  (cytosol)
   Genes: GLYMA.18G084000 or GLYMA.18G087300

640. ICOSANOYL-COA-SYNTHASE-RXN
   3 H+ + 2 NADPH + malonyl-CoA + stearoyl-CoA → 2 NADP+ + CO2 + coenzyme A + H2O + arachidoyl-CoA  (cytosol)
   Genes: GLYMA.05G011100 or GLYMA.10G001800 or GLYMA.20G210900 or GLYMA.04G149300 or GLYMA.17G118700 or GLYMA.06G214800 or GLYMA.02G001500 or GLYMA.02G266400 or GLYMA.10G179400 or GLYMA.03G260300 or GLYMA.05G083000 or GLYMA.17G183700 or GLYMA.08G261100 or GLYMA.10G274400 or GLYMA.20G115500

641. 3-oxo-behenoyl-CoA synthase
   H+ + malonyl-CoA + arachidoyl-CoA → CO2 + coenzyme A + 3-oxo-behenoyl-CoA  (cytosol)

642. 3-oxo-behenoyl-CoA reductase
   H+ + NADPH + 3-oxo-behenoyl-CoA → NADP+ + (3R)-3-hydroxy-behenoyl-CoA  (cytosol)

643. 3-hydroxy-behenoyl-CoA dehydratase
   (3R)-3-hydroxy-behenoyl-CoA → H2O + trans-docos-2-enoyl-CoA  (cytosol)
   Genes: GLYMA.01G023400

644. trans-docosan-2-enoyl-CoA reductase
   H+ + NADPH + trans-docos-2-enoyl-CoA → NADP+ + docosanoyl-CoA  (cytosol)

645. 3-oxo-lignoceronyl-CoA synthase
   H+ + malonyl-CoA + docosanoyl-CoA → CO2 + coenzyme A + 3-oxo-lignoceroyl-CoA  (cytosol)

646. 3-oxo-lignoceroyl-CoA reductase
   H+ + NADPH + 3-oxo-lignoceroyl-CoA → NADP+ + (3R)-3-hydroxy-lignoceroyl-CoA  (cytosol)

647. 3-hydroxy-lignoceroyl-CoA dehydratase
   (3R)-3-hydroxy-lignoceroyl-CoA → H2O + trans-lignocer-2-enoyl-CoA  (cytosol)
   Genes: GLYMA.01G023400

648. trans-lignocero-2-enoyl-CoA reductase
   H+ + NADPH + trans-lignocer-2-enoyl-CoA → NADP+ + lignoceroyl-CoA  (cytosol)

649. 3-oxo-cerotoyl-CoA synthase
   H+ + malonyl-CoA + lignoceroyl-CoA → CO2 + coenzyme A + 3-oxo-cerotoyl-CoA  (cytosol)
   Genes: GLYMA.08G261100 or GLYMA.10G274400 or GLYMA.20G115500

650. 3-oxo-cerotoyl-CoA reductase
   H+ + NADPH + 3-oxo-cerotoyl-CoA → NADP+ + (3R)-3-hydroxy-cerotoyl-CoA  (cytosol)

651. 3-hydroxy-cerotoyl-CoA dehydratase
   (3R)-3-hydroxy-cerotoyl-CoA → H2O + trans-cerot-2-enoyl-CoA  (cytosol)
   Genes: GLYMA.01G023400

652. trans-cerot-2-enoyl-CoA reductase
   H+ + NADPH + trans-cerot-2-enoyl-CoA → NADP+ + cerotoyl-CoA  (cytosol)

653. 1-dodecanol-O-arachinoyltransferase
   arachidoyl-CoA + 1-dodecanol → coenzyme A + arachidoyl dodecanoate  (cytosol)
   Genes: GLYMA.13G295900 or GLYMA.07G000300 or GLYMA.18G257900 or GLYMA.19G046000 or GLYMA.06G291700 or GLYMA.09G196400 or GLYMA.18G258100 or GLYMA.06G291300 or GLYMA.12G114900 or GLYMA.09G239600 or GLYMA.13G046600 or GLYMA.06G291200

654. RXN_9629_c
   H2O + arachidoyl-CoA → H+ + coenzyme A + arachidate  (cytosol)

655. ICOSANOYL-COA-SYNTHASE-RXN
   3 H+ + 2 NADH + malonyl-CoA + stearoyl-CoA → 2 NAD + CO2 + coenzyme A + H2O + arachidoyl-CoA  (cytosol)
   Genes: GLYMA.05G011100 or GLYMA.10G001800 or GLYMA.20G210900 or GLYMA.04G149300 or GLYMA.17G118700 or GLYMA.06G214800 or GLYMA.02G001500 or GLYMA.02G266400 or GLYMA.10G179400 or GLYMA.03G260300 or GLYMA.05G083000 or GLYMA.17G183700 or GLYMA.08G261100 or GLYMA.10G274400 or GLYMA.20G115500

656. MALONYL-COA-DECARBOXYLASE-RXN
   H+ + malonyl-CoA → CO2 + acetyl-CoA  (cytosol)
   Genes: GLYMA.09G007100 or GLYMA.15G111500

657. 2.3.1.150-RXN
   salutaridinol + acetyl-CoA → coenzyme A + 7-O-acetylsalutaridinol  (cytosol)
   Genes: GLYMA.07G067600 or GLYMA.16G033600

658. RXN-8144
   7-O-acetylsalutaridinol → H+ + Acetate + thebaine  (cytosol)

659. RXN-8147
   oxygen + 2-oxoglutarate + thebaine → CO2 + succinate + formaldehyde + neopinone  (cytosol)
   Genes: GLYMA.02G210900 or GLYMA.12G235300 or GLYMA.07G176800 or GLYMA.09G046400 or GLYMA.05G137500 or GLYMA.14G178500 or GLYMA.02G124900 or GLYMA.01G068200 or GLYMA.07G135000 or GLYMA.02G125100 or GLYMA.08G092800 or GLYMA.13G263800 or GLYMA.13G263900 or GLYMA.20G010900 or GLYMA.15G154100 or GLYMA.02G125000

660. RXN-8150
   neopinone → codeinone  (cytosol)

661. RXN-2961
   S-hydroxymethylglutathione ⇌ formaldehyde + GSH  (cytosol)

662. RXN-9559
   formaldehyde + norfuraneol → H2O + 4-hydroxy-5-methyl-2-methylene-3(2H)-furanone  (cytosol)

663. RXN-9563
   H+ + NADPH + 4-hydroxy-5-methyl-2-methylene-3(2H)-furanone → NADP+ + 4-hydroxy-2,5-dimethyl-3(2H)-furanone  (cytosol)
   Genes: GLYMA.05G007900 or GLYMA.19G008700 or GLYMA.19G008300 or GLYMA.19G008500 or GLYMA.19G008600 or GLYMA.16G073600

664. RXN-9571
   H+ + 4-hydroxy-2,5-dimethyl-3(2H)-furanone → furaneol (enol form)  (cytosol)

665. RXN-9574
   S-adenosyl-L-methionine + furaneol (enol form) → H+ + S-adenosyl-L-homocysteine + methoxyfuraneol (enol form)  (cytosol)

666. RXN-9575
   methoxyfuraneol (enol form) → H+ + methoxyfuraneol (keto form)  (cytosol)

667. GLUTATHIONE-PEROXIDASE-RXN
   hydrogen peroxide + 2 GSH → 2 H2O + glutathione disulfide  (cytosol)
   Genes: GLYMA.02G149100 or GLYMA.03G151500 or GLYMA.19G154100 or GLYMA.14G030900 or GLYMA.10G024600 or GLYMA.05G207200 or GLYMA.01G219500

668. GLUTATHIONE-REDUCT-NADPH-RXN
   H+ + NADPH + glutathione disulfide → NADP+ + 2 GSH  (cytosol)
   Genes: GLYMA.07G250600 or GLYMA.05G163500 or GLYMA.16G155700 or GLYMA.10G032100 or GLYMA.02G142000 or GLYMA.02G074200 or GLYMA.02G141800

669. GLYOXI-RXN
   GSH + methylglyoxal → (R)-S-lactoylglutathione  (cytosol)
   Genes: GLYMA.11G075000 or GLYMA.01G168400 or GLYMA.11G207900 or GLYMA.18G045900 or GLYMA.18G046000 or GLYMA.11G194200 or GLYMA.01G146300 or GLYMA.09G004300 or GLYMA.07G261400 or GLYMA.12G079700 or GLYMA.05G228500 or GLYMA.11G194300 or GLYMA.15G108400 or GLYMA.09G193800 or GLYMA.04G083100 or GLYMA.08G035400 or GLYMA.06G084500

670. Hydroxyacylglutathione hydrolase
   H2O + (R)-S-lactoylglutathione → H+ + GSH + (R)-lactate  (cytosol)
   Genes: GLYMA.13G345400 or GLYMA.15G028900

671. DLACTDEHYDROGFAD-RXN
   (R)-lactate + an ubiquinone → pyruvate + an ubiquinol  (cytosol)
   Genes: GLYMA.03G205500 or GLYMA.08G143300

672. GST-RXN
   GSH + 1-chloro-2,4-dinitrobenzene → H+ + chloride + 2,4-dinitrophenyl-S-glutathione  (cytosol)
   Genes: GLYMA.14G030900 or GLYMA.08G174700

673. RXN-11267
   S-adenosyl-L-methionine + chloride → S-adenosyl-L-homocysteine + methyl chloride  (cytosol)

674. Painter reaction
   2 H+ + 4 GSH + selenite → 3 H2O + glutathione disulfide + selenodiglutathione  (cytosol)

675. RXN-15348
   glutathione disulfide + hydrogen sulfide → GSH + S-sulfanylglutathione  (cytosol)

676. S-sulfanylglutathione dioxygenase
   oxygen + H2O + S-sulfanylglutathione → 2 H+ + GSH + Sulfite  (cytosol)
   Genes: GLYMA.13G261400 or GLYMA.15G245500

677. RXNQT_4306_c
   H2O + GSH → Glycine + L-GAMMA-GLUTAMYLCYSTEINE_c  (cytosol)

678. GLYCINE--TRNA-LIGASE-RXN
   H+ + ATP + Glycine + GLY-tRNAs_c → diphosphate + AMP + glycyl-tRNAgly  (cytosol)
   Genes: GLYMA.18G070000 or GLYMA.08G363700 or GLYMA.03G111000 or GLYMA.18G298400 or GLYMA.03G110500

679. pGLY_biomass
   glycyl-tRNAgly + Protein-polymerisation-cost_c + Protein-processing-cost_c + Protein-tranlocation-cost_c → GLY-tRNAs_c  (cytosol)

680. RXNQT_4305_c
   L-GAMMA-GLUTAMYLCYSTEINE_c → L-cysteine + 5-OXOPROLINE_c  (cytosol)

681. 5-OXOPROLINASE-ATP-HYDROLYSING-RXN
   2 H2O + ATP + 5-OXOPROLINE_c → H+ + L-glutamate + phosphate + ADP  (cytosol)
   Genes: GLYMA.08G069400

682. CYSTEINE--TRNA-LIGASE-RXN
   H+ + L-cysteine + ATP + CYS-tRNAs_c → diphosphate + AMP + L-cysteinyl-tRNAcys  (cytosol)
   Genes: GLYMA.20G117600 or GLYMA.06G066300 or GLYMA.07G201400 or GLYMA.04G065100 or GLYMA.10G272400

683. pCYS_biomass
   L-cysteinyl-tRNAcys + Protein-polymerisation-cost_c + Protein-processing-cost_c + Protein-tranlocation-cost_c → CYS-tRNAs_c  (cytosol)

684. O-SUCCHOMOSERLYASE-RXN
   L-cysteine + O-succinyl-L-homoserine → H+ + succinate + L-cystathionine  (cytosol)
   Genes: GLYMA.05G113800 or GLYMA.09G235400 or GLYMA.18G261600

685. RXN-14048
   L-cystathionine → H+ + L-cysteine + (2Z)-2-aminobut-2-enoate  (cytosol)

686. RXN-15129
   L-cysteine → H+ + hydrogen sulfide + 2-aminoprop-2-enoate  (cytosol)

687. RXN-15124
   2-aminoprop-2-enoate → 2-iminopropanoate  (cytosol)

688. RXN-15127
   H+ + H2O + 2-iminopropanoate → pyruvate + ammonium  (cytosol)
   Genes: GLYMA.02G291100 or GLYMA.14G023600 or GLYMA.08G316200 or GLYMA.18G096900

689. RXN-8899
   H+ + H2O + 2-aminoprop-2-enoate → pyruvate + ammonium  (cytosol)

690. ACSERLY-RXN
   hydrogen sulfide + O-acetyl-L-serine → H+ + L-cysteine + Acetate  (cytosol)
   Genes: GLYMA.19G242300 or GLYMA.03G244800 or GLYMA.20G229000 or GLYMA.08G164600 or GLYMA.10G247900 or GLYMA.01G237900 or GLYMA.11G005800 or GLYMA.07G206800 or GLYMA.20G148100 or GLYMA.03G006700 or GLYMA.15G262500 or GLYMA.20G228900 or GLYMA.02G138400 or GLYMA.10G159700 or GLYMA.19G119200 or GLYMA.10G159800 or GLYMA.18G234600 or GLYMA.09G258000 or GLYMA.01G051100

691. RXN-721
   L-cysteine + O-acetyl-L-homoserine → H+ + Acetate + L-cystathionine  (cytosol)

692. RXN-15131
   L-cystathionine → H+ + HOMO-CYS_c + 2-aminoprop-2-enoate  (cytosol)
   Genes: GLYMA.03G129700 or GLYMA.02G299900 or GLYMA.19G132000

693. S-adenosyl-L-methionine:L-homocysteine S-methyltransferase
   S-adenosyl-L-methionine + HOMO-CYS_c → H+ + S-adenosyl-L-homocysteine + L-Methionine  (cytosol)

694. S-ADENMETSYN-RXN
   H2O + ATP + L-Methionine → phosphate + S-adenosyl-L-methionine + diphosphate  (cytosol)
   Genes: GLYMA.07G233800 or GLYMA.10G144300 or GLYMA.17G039000 or GLYMA.17G039100 or GLYMA.03G184000 or GLYMA.03G223000 or GLYMA.19G220200 or GLYMA.10G054500 or GLYMA.13G141600 or GLYMA.15G190500 or GLYMA.19G184700 or GLYMA.02G008700

695. 2-octaprenyl-6-hydroxyphenyl methylase
   3-(all-trans-octaprenyl)benzene-1,2-diol + S-adenosyl-L-methionine → H+ + S-adenosyl-L-homocysteine + 2-methoxy-6-(all-trans-octaprenyl)phenol  (cytosol)

696. 2.1.1.103-RXN
   S-adenosyl-L-methionine + phosphoryl-ethanolamine → H+ + S-adenosyl-L-homocysteine + N-methylethanolamine phosphate  (cytosol)
   Genes: GLYMA.08G048600 or GLYMA.11G222800 or GLYMA.18G299900 or GLYMA.02G250400 or GLYMA.10G006100 or GLYMA.13G124400 or GLYMA.10G037900 or GLYMA.18G034800 or GLYMA.20G209000 or GLYMA.10G181400 or GLYMA.02G002900 or GLYMA.03G164300 or GLYMA.14G066200 or GLYMA.19G165700 or GLYMA.02G052000 or GLYMA.07G102700 or GLYMA.05G246500

697. 2.7.7.57-RXN
   H+ + N-methylethanolamine phosphate + CTP → diphosphate + CDP-N-methylethanolamine  (cytosol)

698. RXN-5642
   S-adenosyl-L-methionine + N-methylethanolamine phosphate → H+ + S-adenosyl-L-homocysteine + N-dimethylethanolamine phosphate  (cytosol)
   Genes: GLYMA.18G299900 or GLYMA.07G102700 or GLYMA.05G246500

699. RXN-5643
   S-adenosyl-L-methionine + N-dimethylethanolamine phosphate → H+ + S-adenosyl-L-homocysteine + phosphocholine  (cytosol)
   Genes: GLYMA.08G048600 or GLYMA.11G222800 or GLYMA.18G299900 or GLYMA.02G250400 or GLYMA.10G006100 or GLYMA.13G124400 or GLYMA.10G037900 or GLYMA.18G034800 or GLYMA.20G209000 or GLYMA.10G181400 or GLYMA.02G002900 or GLYMA.03G164300 or GLYMA.14G066200 or GLYMA.19G165700 or GLYMA.05G246500 or GLYMA.07G102700

700. 2.7.7.15-RXN
   H+ + CTP + phosphocholine → diphosphate + CDP-choline  (cytosol)
   Genes: GLYMA.14G002900 or GLYMA.13G004900 or GLYMA.09G051200 or GLYMA.15G157500 or GLYMA.02G309900

701. RXN-9614
   H2O + CDP-choline → 2 H+ + phosphocholine + CMP  (cytosol)
   Genes: GLYMA.14G004300 or GLYMA.13G006700 or GLYMA.15G118900 or GLYMA.17G145100 or GLYMA.11G036300 or GLYMA.09G014200 or GLYMA.20G062000 or GLYMA.02G300500 or GLYMA.14G013500 or GLYMA.08G330100 or GLYMA.18G076500 or GLYMA.05G063100 or GLYMA.01G206800 or GLYMA.17G005700 or GLYMA.01G206900 or GLYMA.06G176400 or GLYMA.05G042300 or GLYMA.17G125000 or GLYMA.06G176500

702. RXN-5647
   H2O + phosphocholine → phosphate + choline  (cytosol)
   Genes: GLYMA.08G195100 or GLYMA.07G011900 or GLYMA.15G023100 or GLYMA.08G195000 or GLYMA.15G023000 or GLYMA.13G351600 or GLYMA.08G194900 or GLYMA.07G011800

703. CHOLINE-KINASE-RXN
   ATP + choline → H+ + ADP + phosphocholine  (cytosol)
   Genes: GLYMA.13G189900 or GLYMA.01G112000 or GLYMA.06G309300 or GLYMA.04G132000 or G-9861 or G-9860

704. RXN1F-357
   2 H+ + oxygen + 2 a reduced ferredoxin + choline → H2O + 2 an oxidized ferredoxin + betaine aldehyde hydrate  (cytosol)
   Genes: GLYMA.17G057700

705. RXN-6268
   betaine aldehyde hydrate ⇌ H2O + betaine aldehyde  (cytosol)

706. BADH-RXN
   NAD + H2O + betaine aldehyde → 2 H+ + NADH + glycine betaine  (cytosol)
   Genes: GLYMA.05G033500 or GLYMA.06G186300

707. RXN4FS-3
   H+ + CTP + N-dimethylethanolamine phosphate → diphosphate + CDP-N-dimethylethanolamine  (cytosol)

708. hexaprenyldihydroxybenzoate methyltransferase
   S-adenosyl-L-methionine + 3,4-dihydroxy-5-all-trans-hexaprenylbenzoate → H+ + S-adenosyl-L-homocysteine + 3-methoxy-4-hydroxy-5-all-trans-hexaprenylbenzoate  (cytosol)
   Genes: GLYMA.02G288400 or GLYMA.14G026600

709. 2.1.1.121-RXN
   S-adenosyl-L-methionine + 6-O-methylnorlaudanosoline → H+ + S-adenosyl-L-homocysteine + (S)-norreticuline  (cytosol)

710. RXN-14869
   S-adenosyl-L-methionine + (S)-norreticuline → H+ + S-adenosyl-L-homocysteine + (S)-norlaudanine  (cytosol)

711. RXN-14870
   S-adenosyl-L-methionine + (S)-norlaudanine → H+ + S-adenosyl-L-homocysteine + (S)-tetrahydropapaverine  (cytosol)

712. 2.1.1.139-RXN
   S-adenosyl-L-methionine + 3'-O-demethyl-staurosporine → 2 H+ + S-adenosyl-L-homocysteine + staurosporine  (cytosol)
   Genes: GLYMA.03G016700 or GLYMA.18G226200 or GLYMA.16G197200 or GLYMA.01G046700 or GLYMA.08G300700 or GLYMA.07G077400 or GLYMA.09G264900 or GLYMA.18G119600 or GLYMA.09G144200 or GLYMA.07G129200 or GLYMA.02G106900

713. 2.1.1.140-RXN
   S-adenosyl-L-methionine + (S)-coclaurine → H+ + S-adenosyl-L-homocysteine + (S)-N-methylcoclaurine  (cytosol)
   Genes: GLYMA.20G088000 or GLYMA.04G054100 or GLYMA.06G054400 or GLYMA.03G095400 or GLYMA.08G243800

714. 2.1.1.142-RXN
   S-adenosyl-L-methionine + cycloartenol → H+ + S-adenosyl-L-homocysteine + (24R)-24-methylcycloarta-25-en-3-beta;-ol  (cytosol)
   Genes: GLYMA.06G020700 or GLYMA.04G020600

715. 2.1.1.143-RXN
   S-adenosyl-L-methionine + 24-methylenelophenol → H+ + S-adenosyl-L-homocysteine + 24-ethylidenelophenol  (cytosol)
   Genes: GLYMA.04G020600 or GLYMA.06G020700 or G-11789

716. RXN-11935
   H+ + NADH + oxygen + 24-ethylidenelophenol → NAD + H2O + 4alpha;-hydroxymethyl-stigmasta-7,24(241)-dien-3beta;-ol  (cytosol)
   Genes: GLYMA.02G030900 or GLYMA.01G035200 or GLYMA.01G035100

717. RXN-11936
   H+ + NADH + oxygen + 4alpha;-hydroxymethyl-stigmasta-7,24(241)-dien-3beta;-ol → NAD + 2 H2O + 4alpha;-formyl-stigmasta-7,24(241)-dien-3beta;-ol  (cytosol)
   Genes: GLYMA.02G030900 or GLYMA.01G035200 or GLYMA.01G035100

718. RXN-11937
   NADH + oxygen + 4alpha;-formyl-stigmasta-7,24(241)-dien-3beta;-ol → NAD + H2O + 4alpha;-carboxy-stigmasta-7,24(241)-dien-3beta;-ol  (cytosol)
   Genes: GLYMA.02G030900 or GLYMA.01G035200 or GLYMA.01G035100

719. RXN-11938
   NAD + 4alpha;-carboxy-stigmasta-7,24(241)-dien-3beta;-ol → NADH + CO2 + avenastenone  (cytosol)
   Genes: GLYMA.07G107800 or GLYMA.06G058200 or GLYMA.03G002500 or GLYMA.07G143400 or GLYMA.12G159100 or GLYMA.14G223900 or GLYMA.17G262100

720. RXN-11939
   H+ + NADPH + avenastenone → NADP+ + avenasterol  (cytosol)

721. RXN-4209
   H+ + NADPH + oxygen + avenasterol → NADP+ + 2 H2O + 5-dehydroavenasterol  (cytosol)

722. RXN-4210
   H+ + NADPH + 5-dehydroavenasterol → NADP+ + isofucosterol  (cytosol)

723. RXN-4221
   isofucosterol → delta;24-25-sitosterol  (cytosol)
   Genes: GLYMA.12G028300 or GLYMA.11G103500

724. RXN-4224
   H+ + NADPH + delta;24-25-sitosterol → NADP+ + sitosterol  (cytosol)
   Genes: GLYMA.12G028300 or GLYMA.11G103500

725. RXN-4243
   H+ + NADPH + oxygen + sitosterol → NADP+ + 2 H2O + stigmasterol  (cytosol)
   Genes: GLYMA.13G217400 or GLYMA.15G095000

726. RXN-7876
   H+ + NADPH + oxygen + sitosterol → NADP+ + H2O + (22alpha;)-hydroxy-sitosterol  (cytosol)
   Genes: GLYMA.02G057500 or GLYMA.16G068100 or GLYMA.11G067700 or GLYMA.01G175500 or GLYMA.01G120600

727. RXN-7877
   H+ + NADPH + oxygen + isofucosterol → NADP+ + H2O + (22alpha;)-hydroxy-isofucosterol  (cytosol)
   Genes: GLYMA.02G057500 or GLYMA.16G068100 or GLYMA.11G067700 or GLYMA.01G175500 or GLYMA.01G120600

728. 2.1.1.145-RXN
   S-adenosyl-L-methionine + trans-aconitate → S-adenosyl-L-homocysteine + (E)-2-(methoxycarbonylmethyl)butenedioate  (cytosol)
   Genes: GLYMA.03G129300

729. 2.1.1.146-RXN
   S-adenosyl-L-methionine + isoeugenol → H+ + S-adenosyl-L-homocysteine + isomethyleugenol  (cytosol)
   Genes: GLYMA.07G048800

730. 3-Demethylubiquinone-9 3-O-methyltransferase
   S-adenosyl-L-methionine + 3-demethylubiquinol-9 → H+ + S-adenosyl-L-homocysteine + ubiquinol-9  (cytosol)

731. 2.5.1.43-RXN
   3 S-adenosyl-L-methionine → 3 H+ + nicotianamine + 3 S-methyl-5'-thioadenosine  (cytosol)
   Genes: GLYMA.15G251300 or GLYMA.03G231200 or GLYMA.08G175400 or GLYMA.19G228400 or GLYMA.09G036400

732. RXN-9472
   nicotianamine + IRON(II) → Fe(II)-nicotianamine  (cytosol)

733. 4.4.1.14-RXN
   S-adenosyl-L-methionine → H+ + S-methyl-5'-thioadenosine + 1-aminocyclopropane-1-carboxylate  (cytosol)
   Genes: GLYMA.08G018000 or GLYMA.09G152700 or GLYMA.09G255000 or GLYMA.06G049900 or GLYMA.01G213700 or GLYMA.01G003900 or GLYMA.05G211700 or GLYMA.01G196100 or GLYMA.05G223000 or GLYMA.11G028200 or GLYMA.16G032200 or GLYMA.16G203600 or GLYMA.05G108900 or GLYMA.17G158100 or GLYMA.18G238100 or GLYMA.07G065700 or GLYMA.03G025100 or GLYMA.07G128000 or GLYMA.11G045600 or GLYMA.04G048700 or GLYMA.11G021500 or GLYMA.08G030100

734. 4_1_99_4_RXN_c
   H2O + 1-aminocyclopropane-1-carboxylate → H+ + 2-oxobutanoate + ammonia  (cytosol)

735. ANTHRANILATE-N-METHYLTRANSFERASE-RXN
   S-adenosyl-L-methionine + anthranilate → H+ + S-adenosyl-L-homocysteine + N-methylanthranilate  (cytosol)
   Genes: GLYMA.07G048900

736. CAFFEOYL-COA-O-METHYLTRANSFERASE-RXN
   S-adenosyl-L-methionine + caffeoyl-CoA → H+ + S-adenosyl-L-homocysteine + feruloyl-CoA  (cytosol)
   Genes: GLYMA.07G127700 or GLYMA.15G250900 or GLYMA.11G054500 or GLYMA.17G171100 or GLYMA.08G030500 or GLYMA.08G104000 or GLYMA.08G175700 or GLYMA.07G214700 or GLYMA.08G030400 or GLYMA.02G103500 or GLYMA.05G223400 or GLYMA.05G223300 or GLYMA.01G187700 or GLYMA.01G004200

737. 2.3.1.99-RXN
   feruloyl-CoA + L-quinate → coenzyme A + O-feruloylquinate  (cytosol)
   Genes: GLYMA.03G078200 or GLYMA.08G110000 or GLYMA.05G152500 or GLYMA.01G112900

738. RXN-10749
   feruloyl-CoA + 16-hydroxypalmitate → coenzyme A + 16-feruloyloxypalmitate  (cytosol)
   Genes: GLYMA.16G150600 or GLYMA.06G211200 or GLYMA.02G069100 or GLYMA.06G167600 or GLYMA.04G151700 or GLYMA.19G096100 or GLYMA.16G044300 or GLYMA.18G166000 or GLYMA.04G198000 or GLYMA.08G010500 or GLYMA.16G053300 or GLYMA.17G217200 or GLYMA.14G110500 or GLYMA.06G029900 or GLYMA.14G057700 or GLYMA.05G203000 or GLYMA.19G107700 or GLYMA.14G071600

739. RXN-1106
   H+ + NADPH + feruloyl-CoA → NADP+ + coenzyme A + coniferaldehyde  (cytosol)
   Genes: GLYMA.08G216200

740. RXN-1142
   H+ + NADPH + oxygen + coniferaldehyde → NADP+ + H2O + 5-hydroxy-coniferaldehyde  (cytosol)
   Genes: GLYMA.09G186500 or GLYMA.16G131200 or GLYMA.11G074100 or GLYMA.19G018300 or GLYMA.08G140400 or GLYMA.09G186200 or GLYMA.09G186300 or GLYMA.05G233200 or GLYMA.01G169200 or GLYMA.16G089100

741. RXN-1143
   S-adenosyl-L-methionine + 5-hydroxy-coniferaldehyde → H+ + S-adenosyl-L-homocysteine + sinapaldehyde  (cytosol)

742. RXN-1125
   H+ + NADPH + sinapaldehyde → NADP+ + SINAPYL-ALCOHOL_c  (cytosol)

743. RXN-90
   UDP-alpha;-D-glucose + SINAPYL-ALCOHOL_c → H+ + UDP + syringin  (cytosol)